Vitamin B2 metabolism in Streptococcus agalactiae CCUG 37738
Subsystem of AGORA2 Streptococcus agalactiae CCUG 37738, a genome-scale metabolic model of Streptococcus agalactiae CCUG 37738, version 2.01. It holds 13 reactions and 16 genes.

reaction | equation | compartment | EC | gene rule | PMID
3,4-Dihydroxy-2-butanone-4-phosphate synthase | D-ribulose 5-phosphate(2-) => 3,4-dihydroxy-2-butanone 4-phosphate + Formate + H+ | cytosol | 4.1.99.12 | 1154812.3.1936_6.peg | -
riboflavin synthase | 4-(1-D-Ribitylamino)-5-aminouracil + 3,4-dihydroxy-2-butanone 4-phosphate => 6,7-Dimethyl-8-(1-D-ribityl)lumazine + 2 H2O + phosphate | cytosol | 2.5.1.9 | 1154812.3.1935_8.peg | -
riboflavin synthase | 2 6,7-Dimethyl-8-(1-D-ribityl)lumazine => 4-(1-D-Ribitylamino)-5-aminouracil + Riboflavin | cytosol | 2.5.1.9 | 1154812.3.1937_10.peg | -
Riboflavin Kinase | ATP + Riboflavin => ADP + FMN + H+ | cytosol | 2.7.1.26 | 1154812.3.271_19_17.peg | -
FMN Adenylyltransferase | ATP + FMN + H+ => FAD + Diphosphate | cytosol | 2.7.7.2 | 1154812.3.271_19_17.peg | -
FMN reductase | FMN + H+ + NADH => Reduced FMN + NAD+ | cytosol | 1.5.1.29 | QOR44_RS05410 [WP_000673640.1] or WP_000766630.1 | -
diaminohydroxyphosphoribosylaminopryrimidine deaminase (25drapp) | 2,5-Diamino-6-(ribosylamino)-4-(3H)-pyrimidinone 5-phosphate + H2O + H+ => 5-Amino-6-(5-phosphoribosylamino)uracil + Ammonium | cytosol | 3.5.4.26 | 1154812.3.1938_2_5.peg | -
5-amino-6-(5-phosphoribosylamino)uracil reductase | 5-Amino-6-(5-phosphoribosylamino)uracil + H+ + NADPH => 5-Amino-6-(5-phosphoribitylamino)uracil + NADP+ | cytosol | 1.1.1.193 | 1154812.3.1938_2_5.peg | -
pyrimidine phosphatase | 5-Amino-6-(5-phosphoribitylamino)uracil + H2O => 4-(1-D-Ribitylamino)-5-aminouracil + phosphate | cytosol | 3.1.3.- | - | -
GTP cyclohydrolase II | GTP + 3 H2O => 2,5-Diamino-6-hydroxy-4-(5-phosphoribosylamino)-pyrimidine + Formate + 2 H+ + Diphosphate | cytosol | 3.5.4.25 | 1154812.3.1936_6.peg | -
diaminohydroxyphosphoribosylaminopyrimidine deaminase | 2,5-Diamino-6-hydroxy-4-(5-phosphoribosylamino)-pyrimidine + H2O + H+ => 5-Amino-6-(5-phosphoribosylamino)uracil + Ammonium | cytosol | 3.5.4.26 | SAG0061_RS112405 and SAG0061_RS112405 | -
GTP diphosphokinase | ATP + GTP => AMP + Guanosine 3-diphosphate 5-triphosphate + H+ | cytosol | 2.7.6.5 | SAG0061_RS113775 or (WP_000061344.1 or QOR44_RS09180 [WP_000237872.1] or SAG0061_RS117520 or WP_000891067.1 or WP_000449644.1 or SAG0061_RS119485) | -
5-Nucleotidase (dTMP) | H2O + NMN => phosphate + N-Ribosylnicotinamide | cytosol | 3.1.3.35, 3.1.3.5, 3.1.3.89 | SAG0061_RS117500 | -

Genes: 1154812.3.1938_2_5.peg, 1154812.3.1936_6.peg, SAG0061_RS112405, 1154812.3.271_19_17.peg, QOR44_RS05410, WP_000766630.1, SAG0061_RS113775, WP_000061344.1, QOR44_RS09180, SAG0061_RS117520, WP_000891067.1, WP_000449644.1, SAG0061_RS119485, SAG0061_RS117500, 1154812.3.1935_8.peg, 1154812.3.1937_10.peg